One subsystem of allOutput (diCenzo-GC/S_meliloti_pSymA_swapping), a genome-scale metabolic model of an organism or community that the file does not name: 10 reactions and 9 genes.
The model file names no subsystems; reactions are grouped by the subsystem or pathway that their identifiers have in BiGG, VMH, KEGG or MetaCyc, so a group may be only a fragment of its pathway.

1. Maltose alpha-D-glucosylmutase, EC 5.4.99.16
   Maltose <=> TRHL  (cytosol)
   Genes: smb20099

2. CTP:D-glucose-1-phosphate cytidylyltransferase, EC 2.7.7.33
   Glucose-1-phosphate + CTP <=> PPi + CDP-glucose  (cytosol)
   Genes: smb21416 or smb21059 or smb21058

3. ATP:alpha-D-glucose-1-phosphate adenyltransferase, EC 2.7.7.27
   ATP + Glucose-1-phosphate <=> PPi + ADPglucose  (cytosol)
   Genes: smc03923

4. alpha D Glucoside glucohydrolase maltose, EC 3.2.1.20
   H2O + Maltose => 2 D-Glucose  (cytosol)
   Genes: smc01532 or smc03064

5. UDP-D-glucuronate carboxy-lyase, EC 4.1.1.35
   H+ + UDPglucuronate <=> CO2 + UDP-xylose  (cytosol)
   Genes: smb20458

6. Trehalose-6-phosphate phosphohydrolase, EC 3.1.3.12
   H2O + Trehalose 6-phosphate => H+ + Phosphate + TRHL  (cytosol)
   Genes: unknown gene

7. alpha D Glucoside glucohydrolase sucrose, EC 3.2.1.20
   H2O + Sucrose => D-Glucose + D-Fructose  (cytosol)
   Genes: smc01532 or smc03064

8. cellobiose glucohydrolase, EC 3.2.1.21
   H2O + CELB <=> 2 beta-D-Glucose  (cytosol)
   Genes: smc03160

9. gentiobiose glucohydrolase, EC 3.2.1.21
   H2O + Gentiobiose <=> 2 beta-D-Glucose  (cytosol)
   Genes: smc03160

10. salicin glucohydrolase, EC 3.2.1.21
   H2O + Salicin <=> beta-D-Glucose + SALC  (cytosol)
   Genes: smc03160

Subsystem: Starch and sucrose metabolism